Reactions with no subsystem in an organism or community that the file does not name
Subsystem of TcruziCLBrener (maureencarey/paradigm), a genome-scale metabolic model of an organism or community that the file does not name. It holds 19 reactions and 2 genes.

1. Long-chain-fatty-acid-[acyl-carrier-protein] ligase (18:1(11Z)) (AACPS5_1c)
   Acyl carrier protein + ATP + Octadecenoate (n-C18:1) -> AMP + H+ + Cis-octadec-11-enoyl-[acyl-carrier protein] (n-C18:1) + Diphosphate  (cytosol)
   Genes: TcCLB.506261.10:mRNA-p1

2. Long-chain-fatty-acid-[acyl-carrier-protein] ligase (18:1(9Z)) (AACP1819ZSc)
   Acyl carrier protein + ATP + Octadecenoate (18:1(9Z)) -> AMP + H+ + Cis-octadec-9-enoyl-[acyl-carrier protein] ((9Z)-n-C18:1) + Diphosphate  (cytosol)
   Genes: TcCLB.506261.10:mRNA-p1

3. Long-chain-fatty-acid-[acyl-carrier-protein] ligase (18:0) (AACPS6_1c)
   Acyl carrier protein + ATP + Octadecanoate (n-C18:0) -> AMP + H+ + Octadecanoyl-ACP (n-C18:0ACP) + Diphosphate  (cytosol)
   Genes: TcCLB.506261.10:mRNA-p1

4. Long-chain-fatty-acid-[acyl-carrier-protein] ligase (16:0) (AACPS3_1c)
   Acyl carrier protein + ATP + Hexadecanoate (n-C16:0) -> AMP + H+ + Palmitoyl-ACP (n-C16:0ACP) + Diphosphate  (cytosol)
   Genes: TcCLB.506261.10:mRNA-p1

5. Long-chain-fatty-acid-[acyl-carrier-protein] ligase (14:0) (AACPS1_1c)
   Acyl carrier protein + ATP + Tetradecanoate (n-C14:0) -> AMP + H+ + Myristoyl-ACP (n-C14:0ACP) + Diphosphate  (cytosol)
   Genes: TcCLB.506261.10:mRNA-p1

6. Long-chain-fatty-acid-[acyl-carrier-protein] ligase (16:1(9Z)) (AACPS4_1c)
   Acyl carrier protein + ATP + Hexadecenoate (n-C16:1) -> AMP + H+ + Cis-hexadec-9-enoyl-[acyl-carrier protein] (n-C16:1) + Diphosphate  (cytosol)
   Genes: TcCLB.506261.10:mRNA-p1

7. Chlorophyllide a transport via ABC system, thylakoid lumen (CHLDA2tuc)
   ATP + H2O -> ADP + Chlorophyllide a + H+ + Phosphate  (cytosol)
   Genes: TcCLB.457101.30:mRNA-p1

8. Chlorophyllide a transport via ABC system, thylakoid lumen (CHLDA1tuc)
   ATP + Chlorophyllide a + H2O -> ADP + H+ + Phosphate  (cytosol)
   Genes: TcCLB.457101.30:mRNA-p1

9. generic_biomass
   0.1364 L_Alanine + 0.1349 L_Arginine + 0.6245 L_Asparagine + 0.2994 L_Aspartate + 60.01 ATP + 0.0674 L-Cysteine + 0.1353 L_Glutamine + 0.3505 L_Glutamate + 0.1827 Glycine + 0.1063 L_Histidine + 0.3566 L_Isoleucine + 0.3405 L_Leucine + 0.5124 L_Lysine + 0.1019 L_Methionine + 0.1823 L_Phenylalanine + 0.1085 L_Proline + 0.3055 L_Serine + 0.2045 L_Threonine + 0.02095 L-Tryptophan + 0.1379 L-Tyrosine + 0.203 L-Valine -> 59.81 ADP + biomass + 59.81 H+ + 59.806 Phosphate  (cytosol)

10. protein aggregate reaction for biomass (protein_biomass)
   0.1364 L Alanyl tRNA Ala + 0.1349 argtrna + 0.6245 asntrna + 0.2994 asptrna + 0.0674 L Cysteinyl tRNA Cys + 0.1 N Formylmethionyl tRNA + 0.1353 glntrna + 0.3505 L Glutamyl tRNA Glu + 0.1827 glytrna + 0.1063 L Histidyl tRNA His + 0.3566 L Isoleucyl tRNA Ile + 0.3405 L Leucyl tRNA Leu + 0.5124 lystrna + 0.1019 L Methionyl tRNA Met + 0.1823 phetrna + 0.1085 protrna + 0.3055 L Seryl tRNA Ser + 0.2045 L Threonyl tRNA Thr + 0.02095 L-Tryptophanyl-tRNA(Trp) + 0.1379 L-Tyrosyl-tRNA(Tyr) + 0.203 L-Valyl-tRNA(Val) -> protein  (cytosol)

11. dgl_prod1
   diacylglycerols (total) -> diacyl - phosphatidylglycerol (total)  (cytosol)

12. lipid aggregate reaction for biomass (lipid_biomass)
   0.2 acyl - phosphatidylglycerol (total) + 4 diacyl - phosphatidylglycerol (total) + 35 Phosphatidylcholine (total) + 18 Phosphatidylethanolamine (total) + 1.5 Phosphatidylglycerol (total) + 4.25 Phosphatidylinositol (total) + 0.519 holesterol + 14 Sphingomyelin (generic) + 1.5 triacylglycerols (total) -> lipid  (cytosol)

13. dgl_prod8
   1 2 Diacyl sn glycerol dioctadec 11 enoyl n C181 -> diacyl - phosphatidylglycerol (total)  (cytosol)

14. dgl_prod2
   1 2 Diacyl sn glycerol didodecanoyl n C120 -> diacyl - phosphatidylglycerol (total)  (cytosol)

15. dgl_prod5
   1 2 Diacyl sn glycerol dihexadecanoyl n C160 -> diacyl - phosphatidylglycerol (total)  (cytosol)

16. dgl_prod7
   1 2 Diacyl sn glycerol dioctadecanoyl n C180 -> diacyl - phosphatidylglycerol (total)  (cytosol)

17. dgl_prod6
   1 2 Diacyl sn glycerol dihexadec 9 enoyl n C161 -> diacyl - phosphatidylglycerol (total)  (cytosol)

18. dgl_prod3
   1 2 Diacyl sn glycerol ditetradecanoyl n C140 -> diacyl - phosphatidylglycerol (total)  (cytosol)

19. dgl_prod4
   1 2 Diacyl sn glycerol ditetradec 7 enoyl n C141 -> diacyl - phosphatidylglycerol (total)  (cytosol)